Geraniol degradation in Salinispora arenicola (strain CNS-205)
Subsystem of Path2Models BMID000000140763, a genome-scale metabolic model of Salinispora arenicola (strain CNS-205). It holds 6 reactions and 14 genes.
The model assigns no subsystems; reactions are grouped by the KEGG pathway of their KEGG reaction, so a group may be only a fragment of its pathway. Arrows are two-way because the pipeline did not curate directions.

1. 3-methylcrotonyl-CoA:acetyl-CoA C-acyltransferase (MNXR17834_i), EC 2.3.1.16
   CoA + 5-methyl-3-oxo-4-hexenoyl-CoA <=> acetyl-CoA(4-) + 3-methylbut-2-enoyl-CoA  (intracellular)
   Genes: Sare_1469 or Sare_4992
   KEGG R08095

2. 7-methyl-3-oxo-6-octenoyl-CoA:acetyl-CoA C-acyltransferase (MNXR60653_i), EC 2.3.1.-, 2.3.1.16
   CoA + 7-methyl-3-oxooct-6-enoyl-CoA OK <=> acetyl-CoA(4-) + 5-methylhex-4-enoyl-CoA  (intracellular)
   Genes: Sare_1469 or Sare_4992
   KEGG R08091

3. R08092 (MNXR60654_i), EC 1.3.99.-
   FADH2 + (2E)-5-methylhexa-2,4-dienoyl-CoA <=> 5-methylhex-4-enoyl-CoA + FAD  (intracellular)
   Genes: Sare_0086 or Sare_2817 or Sare_2886 or Sare_2887 or Sare_3819 or Sare_4769
   KEGG R08092

4. 3-hydroxy-5-methylhex-4-enoyl-CoA hydro-lyase (MNXR17832_i), EC 4.2.1.-, 4.2.1.17
   H2O + (2E)-5-methylhexa-2,4-dienoyl-CoA <=> 3-hydroxy-5-methylhex-4-enoyl-CoA  (intracellular)
   Genes: Sare_2803 or Sare_2815 or Sare_2837 or Sare_4961
   KEGG R08093

5. R08097 (MNXR60655_i), EC 2.8.3.-
   H2O + cis-geranoyl-CoA(4-) <=> H(+) + CoA + geranate  (intracellular)
   Genes: Sare_2804
   KEGG R08097

6. 3-hydroxy-3-(4-methylpent-3-en-1-yl)glutaryl-CoA acetate-lyase (7-methyl-3-oxooct-6-enoyl-CoA-forming) (MNXR56735_i), EC 4.1.3.26, 4.1.3.4
   4 H(+) + acetate + 7-methyl-3-oxooct-6-enoyl-CoA OK <=> 4 H(+) + 3-hydroxy-3-(4-methylpent-3-en-1-yl)glutaryl-CoA(5-)  (intracellular)
   Genes: Sare_0032
   KEGG R08090

Genes: Sare_1469, Sare_4992, Sare_0086, Sare_2817, Sare_2886, Sare_2887, Sare_3819, Sare_4769, Sare_2803, Sare_2815, Sare_2837, Sare_4961, Sare_2804, Sare_0032